Nitrogen metabolism - Anoxybacillus sp. B7M1
KEGG pathway anl00910
Organism: Anoxybacillus sp. B7M1 (Prokaryotes > Bacteria > Bacilli > Anoxybacillus)
Projected from a reference pathway through KEGG orthologs, so not all of it need apply to this organism.
Class: Metabolism > Energy metabolism

Reactions
- Nitrite => Ammonia. Ammonia + 2 H2O + 6 Oxidized ferredoxin <=> Nitrite + 6 Reduced ferredoxin + 6 H+ (R00790, EC 1.7.7.1). Catalysed by ferredoxin-nitrite reductase: GFC29_3305.
- Ammonia => L-Glutamine. ATP + L-Glutamate + Ammonia <=> ADP + Orthophosphate + L-Glutamine (R00253, EC 6.3.1.2). Catalysed by glutamine synthetase: glnA (GFC29_519), glnA (GFC29_968).
- L-Glutamate <=> Ammonia. L-Glutamate + NAD+ + H2O <=> 2-Oxoglutarate + Ammonia + NADH + H+ (R00243, EC 1.4.1.2). Catalysed by glutamate dehydrogenase: gudB (GFC29_1512).
- L-Glutamate <=> Ammonia. L-Glutamate + NADP+ + H2O <=> 2-Oxoglutarate + Ammonia + NADPH + H+ (R00248, EC 1.4.1.13). Catalysed by glutamate synthase (NADPH) large chain: GFC29_3390, GFC29_629; glutamate synthase (NADPH) small chain: gltD (GFC29_630).
- L-Glutamine => L-Glutamate. 2 L-Glutamate + NADP+ <=> L-Glutamine + 2-Oxoglutarate + NADPH + H+ (R00114, EC 1.4.1.13). Catalysed by glutamate synthase (NADPH) large chain: GFC29_3390, GFC29_629; glutamate synthase (NADPH) small chain: gltD.
- 2-Nitropropane => Nitrite. Ethylnitronate + Oxygen + Reduced FMN <=> Acetaldehyde + Nitrite + FMN + H2O (R00025, EC 1.13.12.16). Catalysed by nitronate monooxygenase: GFC29_709.
- Nitrile => Ammonia. Nitrile + 2 H2O <=> Carboxylate + Ammonia (R00540, EC 3.5.5.1). Catalysed by nitrilase: GFC29_68.
